Biotin metabolism in Geobacillus sp. (strain Y412MC10)
Subsystem of Path2Models BMID000000141265, a genome-scale metabolic model of Geobacillus sp. (strain Y412MC10). It holds 11 reactions and 14 genes.
The model assigns no subsystems; reactions are grouped by the KEGG pathway of their KEGG reaction, so a group may be only a fragment of its pathway. Arrows are two-way because the pipeline did not curate directions.

reaction | equation | compartment | EC | gene rule | PMID
Biotinyl-5'-AMP:apo-[carboxylase] ligase (AMP-forming) | H(+) + AMP + Holo-[carboxylase] <-> biotinyl-5'-AMP + Apo-[carboxylase] | intracellular | 6.3.4.10, 6.3.4.11, 6.3.4.15, 6.3.4.9 | GYMC10_2237 | -
biotin:CoA ligase (AMP-forming) | H(+) + ATP + biotin <-> diphosphate(3-) + biotinyl-5'-AMP | intracellular | 6.2.1.11, 6.3.4.10, 6.3.4.11, 6.3.4.15, 6.3.4.9 | GYMC10_2237 | -
dethiobiotin:sulfur sulfurtransferase | 2 H(+) + dethiobiotin(1-) + 2 S-adenosyl-L-methionine + 2 e(-) + a sulfur acceptor <-> biotin + 2 5'-deoxyadenosine + 2 L-methionine zwitterion | intracellular | 2.8.1.6 | GYMC10_2488 | -
3-hydroxyglutaryl-[acp]-methyl-ester:NADP+ oxidoreductase | H(+) + NADPH + 3-Ketoglutaryl-[acp] methyl ester <-> NADP(+) + 3-Hydroxyglutaryl-[acp] methyl ester | intracellular | 1.1.1.100 | GYMC10_0253 or GYMC10_1406 or GYMC10_2883 or GYMC10_3687 or GYMC10_3804 or GYMC10_4116 or GYMC10_4244 or GYMC10_5462 | -
3-hydroxyglutaryl-[acp]-methyl-ester hydro-lyase | H2O + Enoylglutaryl-[acp] methyl ester <-> 3-Hydroxyglutaryl-[acp] methyl ester | intracellular | 4.2.1.59 | GYMC10_5895 | -
3-hydroxypimeloyl-[acp]-methyl-ester:NADP+ oxidoreductase | H(+) + NADPH + 3-Ketopimeloyl-[acp] methyl ester <-> NADP(+) + 3-Hydroxypimeloyl-[acp] methyl ester | intracellular | 1.1.1.100 | GYMC10_0253 or GYMC10_1406 or GYMC10_2883 or GYMC10_3687 or GYMC10_3804 or GYMC10_4116 or GYMC10_4244 or GYMC10_5462 | -
3-hydroxypimeloyl-[acp]-methyl-ester hydro-lyase | H2O + Enoylpimeloyl-[acp] methyl ester <-> 3-Hydroxypimeloyl-[acp] methyl ester | intracellular | 4.2.1.59 | GYMC10_5895 | -
7,8-Diaminononanoate:carbon-dioxide cyclo-ligase | 3 H(+) + dethiobiotin(1-) + ADP + phosphate <-> 7,8-diaminononanoate cation + CO(2) + ATP | intracellular | 6.3.3.3 | - | -
glutaryl-[acp]-methyl-ester:malonyl-[acyl-carrier protein] C-acyltransferase (decarboxylating) | CO(2) + holo-[acyl-carrier protein] + 3-Ketopimeloyl-[acp] methyl ester <-> carboxyacetyl-[acyl-carrier protein] + Glutaryl-[acp] methyl ester | intracellular | 2.3.1.179, 2.3.1.41 | GYMC10_0445 or GYMC10_4242 | -
malonyl-[acyl-carrier protein]-methyl-ester:malonyl-[acyl-carrier protein] C-acyltransferase | CO(2) + holo-[acyl-carrier protein] + 3-Ketoglutaryl-[acp] methyl ester <-> carboxyacetyl-[acyl-carrier protein] + Malonyl-[acp] methyl ester | intracellular | 2.3.1.179, 2.3.1.41 | GYMC10_0445 or GYMC10_4242 | -
S-Adenosyl-L-methionine:8-amino-7-oxononanoate aminotransferase | 8-amino-7-oxononanoic acid zwitterion + S-adenosyl-L-methionine <-> 7,8-diaminononanoate cation + S-adenosyl-4-methylthio-2-oxobutanoate | intracellular | 2.6.1.62 | MetaCyc_GH8K_2044_MONOMER | -